Glycolysis/gluconeogenesis in Prevotella oralis ATCC 33269
Subsystem of AGORA 1.03 Prevotella oralis ATCC 33269, a genome-scale metabolic model of Prevotella oralis ATCC 33269. It holds 26 reactions and 29 genes.

reaction | equation | compartment | EC | gene rule | PMID
6-phospho-beta-glucosidase | H2O + Salicin 6-phosphate => 2-(Hydroxymethyl)phenol + D-Glucose 6-phosphate | cytosol | 3.2.1.86 | - | -
alpha-D-Glucose 6-phosphate ketol-isomerase | D-Glucose 6-phosphate <=> beta-D-glucose 6-phosphate | cytosol | 5.1.3.15, 5.3.1.9 | g.3533.peg.2097 | -
beta-D-Glucose 6-phosphate ketol-isomerase | beta-D-glucose 6-phosphate <=> D-Fructose 6-phosphate | cytosol | 5.3.1.9 | g.3533.peg.2097 | -
Phosphofructokinase | ATP + D-Fructose 6-phosphate => ADP + D-Fructose 1,6-bisphosphate + H+ | cytosol | 2.7.1.11 | 873533.3.peg.2249 | -
Fructose-Bisphosphate Aldolase | D-Fructose 1,6-bisphosphate <=> Dihydroxyacetone phosphate + Glyceraldehyde 3-phosphate | cytosol | 4.1.2.13 | 873533.3.peg.1153 or 873533.3.peg.820 | -
Triose-Phosphate Isomerase | Dihydroxyacetone phosphate <=> Glyceraldehyde 3-phosphate | cytosol | 5.3.1.1 | 873533.3.peg.1806 | -
Glyceraldehyde-3-Phosphate Dehydrogenase | Glyceraldehyde 3-phosphate + NAD+ + phosphate <=> 3-Phospho-D-glyceroyl phosphate + H+ + NADH | cytosol | 1.2.1.12, 1.2.1.59 | 873533.3.peg.2411 | -
Diphosphoglyceromutase | 3-Phospho-D-glyceroyl phosphate <=> 2,3-bisphosphonato-D-glycerate(5-) + H+ | cytosol | 5.4.2.4 | g.3533.peg.1419 | -
Phosphoglycerate Kinase | 3-Phospho-D-glycerate + ATP <=> 3-Phospho-D-glyceroyl phosphate + ADP | cytosol | 2.7.2.3 | 873533.3.peg.287 | -
Fructose-Bisphosphatase | D-Fructose 1,6-bisphosphate + H2O => D-Fructose 6-phosphate + phosphate | cytosol | 3.1.3.11 | g.3533.peg.1445 | -
Pyrophosphate--fructose 6-phosphate 1-phosphotransferase, beta subunit (EC 2.7.1.90) | D-Fructose 6-phosphate + Diphosphate => D-Fructose 1,6-bisphosphate + H+ + phosphate | cytosol | - | 873533.3.peg.2321 | -
Glucose-6-Phosphate Isomerase | D-Glucose 6-phosphate <=> D-Fructose 6-phosphate | cytosol | 5.3.1.9 | 873533.3.peg.583 | -
phosphoglucomutase | beta D-Glucose 1-phosphate <=> beta-D-glucose 6-phosphate | cytosol | - | g.3533.peg.2054 or g.3533.peg.2054 | -
Phosphoglucomutase | D-Glucose 1-phosphate <=> D-Glucose 6-phosphate | cytosol | 5.4.2.2, 5.4.2.5, 5.4.2.8 | g.3533.peg.1183 or g.3533.peg.2054 | -
Acetyl Coenzyme A Synthetase | acetate + ATP + CoA => Acetyl-CoA + AMP + Diphosphate | cytosol | 6.2.1.1 | - | -
Enolase | D-Glycerate 2-phosphate <=> H2O + Phosphoenolpyruvate | cytosol | 4.2.1.11 | 873533.3.peg.1435 | -
Pyruvate Kinase | ADP + H+ + Phosphoenolpyruvate => ATP + pyruvate | cytosol | 2.7.1.40 | g.3533.peg.1162 | -
Pyruvate,phosphate dikinase. | ATP + phosphate + pyruvate => AMP + H+ + Phosphoenolpyruvate + Diphosphate | cytosol | 2.7.9.1 | g.3533.peg.1748 | -
phosphoenolpyruvate synthase | ATP + H2O + pyruvate => AMP + 2 H+ + Phosphoenolpyruvate + phosphate | cytosol | 2.7.9.2 | g.3533.peg.2394 | -
fructose-1-phosphate kinase | ATP + D-Fructose 1-phosphate => ADP + D-Fructose 1,6-bisphosphate + H+ | cytosol | 2.7.1.56 | g.3533.peg.1502 | -
aldose 1-epimerase (glucose), reversible | beta D-glucose <=> D-glucose | cytosol | - | g.3533.peg.1921 or g.3533.peg.1477 | -
Hexokinase (D-Glucose:ATP) | ATP + D-glucose => ADP + D-Glucose 6-phosphate + H+ | cytosol | 2.7.1.1, 2.7.1.2 | 873533.3.peg.2335 | -
ATPD-glucose 6-phosphotransferase | ATP + beta D-glucose => ADP + beta-D-glucose 6-phosphate + H+ | cytosol | - | g.3533.peg.1916 | -
pyruvate dehydrogenase (dihydrolipoamide dehydrogenase) | dihydrolipoamide + NAD+ => H+ + lipoamide + NADH | cytosol | - | g.3533.peg.1278 or (g.3533.peg.897 or g.3533.peg.48) | -
Phosphofructokinase | ATP + D-Tagatose 6-phosphate => ADP + H+ + D-Tagatose 1,6-biphosphate | cytosol | 2.7.1.11, 2.7.1.144, 2.7.1.56 | g.3533.peg.1521 or (g.3533.peg.706 or g.3533.peg.611) or g.3533.peg.1502 | -
Phosphoglycerate Mutase | D-Glycerate 2-phosphate <=> 3-Phospho-D-glycerate | cytosol | 5.4.2.1, 5.4.2.11, 5.4.2.12 | 873533.3.peg.1520 | -